molybdenum cofactor biosynthesis in Massilia sp. BSC265
Subsystem of 1549812.0 (lanl/friendlyNets), a genome-scale metabolic model of Massilia sp. BSC265. It holds 7 reactions and 11 genes.
The model file names no subsystems; reactions are grouped by the subsystem or pathway that their identifiers have in BiGG, VMH, KEGG or MetaCyc, so a group may be only a fragment of its pathway.

1. adenylyltransferase and sulfurtransferase MOCS3, EC 2.7.7.80
   Carboxyadenylated-MPT-synthases + PPi -> MPT-Synthases + ATP  (cytosol)
   Genes: KFI05068.1

2. thiocarboxylated molybdopterin synthase:cyclic pyranopterin monophosphate sulfurtransferase, EC 2.8.1.12
   Molybdopterin + 2 MPT-Synthases -> H2O + 8-amino-2,12,12-trihydroxy-4,4a,5a,6,9,10,11,11a,12,12a-decahydro-[1,3,2]dioxaphosphinino[4',5':5,6]pyrano[3,2-g]pteridine 2-oxide + 2 Thiocarboxylated-MPT-synthases  (cytosol)
   Genes: KFI08972.1 or KFI08329.1 or KFI08447.1

3. rxn41896_c0, EC 2.8.1.12
   8-amino-2,12,12-trihydroxy-4,4a,5a,6,9,10,11,11a,12,12a-decahydro-[1,3,2]dioxaphosphinino[4',5':5,6]pyrano[3,2-g]pteridine 2-oxide + 2 Thiocarboxylated-MPT-synthases + H2O <-> Molybdopterin + 2 C-terminal Gly-Gly residue + 4 H+  (cytosol)
   Genes: KFI08972.1 or KFI08329.1 or KFI08447.1

4. ATP:molybdopterin adenylyltransferase, EC 2.7.7.75
   ATP + Molybdopterin <-> PPi + 5'-O-{[({[(5aR,8R,9aR)-2-amino-4-oxo-6-sulfanyl-7-sulfido-3,5,5a,8,9a,10-hexahydro-4H-pyrano[3,2-g]pteridin-8-yl]methoxy}phosphinato)oxy]phosphinato}adenosine  (cytosol)
   Genes: KFI05930.1

5. adenylyl-molybdopterin:molybdate molybdate transferase (AMP-forming), EC 2.10.1.1
   Molybdate + 5'-O-{[({[(5aR,8R,9aR)-2-amino-4-oxo-6-sulfanyl-7-sulfido-3,5,5a,8,9a,10-hexahydro-4H-pyrano[3,2-g]pteridin-8-yl]methoxy}phosphinato)oxy]phosphinato}adenosine + H+ -> Mo-molybdopterin + H2O + AMP  (cytosol)
   Genes: KFI07719.1 or KFI08799.1

6. rxn45996_c0, EC 4.6.1.17
   H2O + (8S)-3',8-cyclo-7,8-dihydroguanosine 5'-triphosphate <-> PPi + 8-amino-2,12,12-trihydroxy-4,4a,5a,6,9,10,11,11a,12,12a-decahydro-[1,3,2]dioxaphosphinino[4',5':5,6]pyrano[3,2-g]pteridine 2-oxide  (cytosol)
   Genes: KFI08325.1 or KFI06028.1

7. rxn45425_c0, EC 4.1.99.22
   A(H2) + S-Adenosyl-L-methionine + GTP <-> an oxidized electron carrier + (8S)-3',8-cyclo-7,8-dihydroguanosine 5'-triphosphate + L-Methionine + H+ + 5'-Deoxyadenosine  (cytosol)
   Genes: KFI08798.1 or KFI09081.1